Glycerolipid metabolism in Bifidobacterium breve (strain NCIMB 8807 / UCC2003)
Subsystem of Path2Models BMID000000142607, a genome-scale metabolic model of Bifidobacterium breve (strain NCIMB 8807 / UCC2003). It holds 3 reactions and 3 genes.
The model assigns no subsystems; reactions are grouped by the KEGG pathway of their KEGG reaction, so a group may be only a fragment of its pathway. Arrows are two-way because the pipeline did not curate directions.

- H(+) + 3-phospho-D-glycerate + ADP ⇌ D-glycerate + ATP in the intracellular. ATP:(R)-glycerate 3-phosphotransferase (EC 2.7.1.31), encoded by Bbr_1227.
- a 1,2-diacylglycerol-3-phosphate + CoA ⇌ 1-acyl-sn-glycerol 3-phosphate + acyl-CoA in the intracellular. acyl-CoA:1-acyl-sn-glycerol-3-phosphate 2-O-acyltransferase (EC 2.3.1.51), encoded by Bbr_1175.
- 3-[alpha-D-galactosyl-(1->6)-beta-D-galactosyl]-1,2-diacyl-sn-glycerol + H2O ⇌ D-galactopyranose + 1,2-diacyl-3-beta-D-galactosyl-sn-glycerol in the intracellular. Digalactosyl-diacylglycerol galactohydrolase (EC 3.2.1.22), encoded by Bbr_1869.